A KEGG organism pathway
Organism: Bordetella hinzii (Prokaryotes > Bacteria > Betaproteobacteria > Bordetella) (part 2 of 2)
Derived from the reference map by orthology, which does not show that the pathway is active here.

## Reaction sequence 13
(6) 5-Amino-6-(1-D-ribitylamino)uracil + L-3,4-Dihydroxybutan-2-one 4-phosphate => 6,7-Dimethyl-8-(D-ribityl)lumazine. 5-Amino-6-(1-D-ribitylamino)uracil + L-3,4-Dihydroxybutan-2-one 4-phosphate <=> 6,7-Dimethyl-8-(D-ribityl)lumazine + 2 H2O + Orthophosphate (R04457, EC 2.5.1.78). Catalysed by 6,7-dimethyl-8-ribityllumazine synthase: ribH (ACR54_00790).
(7) 6,7-Dimethyl-8-(D-ribityl)lumazine => Riboflavin. 2 6,7-Dimethyl-8-(D-ribityl)lumazine <=> Riboflavin + 5-Amino-6-(1-D-ribitylamino)uracil (R00066, EC 2.5.1.9). Catalysed by riboflavin synthase: ribE (ACR54_04063).
(8) Riboflavin => FMN. ATP + Riboflavin <=> ADP + FMN (R00549, EC 2.7.1.26). Catalysed by riboflavin kinase / FMN adenylyltransferase: ribF (ACR54_01909).
(9) FMN => FAD. ATP + FMN <=> Diphosphate + FAD (R00161, EC 2.7.7.2). Catalysed by riboflavin kinase / FMN adenylyltransferase: ribF.

## Reaction sequence 14 (genes listed for only part of it)
(1) GTP => 2,5-Diamino-6-(5-phospho-D-ribosylamino)pyrimidin-4(3H)-one. Reaction R00425 (ribBA), as in step 1 of reaction sequence 13.
(2) 2,5-Diamino-6-(5-phospho-D-ribosylamino)pyrimidin-4(3H)-one => Dihydroneopterin phosphate. Reaction R11072. No gene is listed for this step.
(3) Dihydroneopterin phosphate => 7,8-Dihydroneopterin. Reaction R04621. No gene is listed for this step.
(4) 7,8-Dihydroneopterin => 6-(Hydroxymethyl)-7,8-dihydropterin. 7,8-Dihydroneopterin <=> Glycolaldehyde + 6-(Hydroxymethyl)-7,8-dihydropterin (R03504, EC 4.1.2.25). Catalysed by 7,8-dihydroneopterin aldolase/epimerase/oxygenase: folB (ACR54_04335).
(5) 6-(Hydroxymethyl)-7,8-dihydropterin => 6-Hydroxymethyl-7,8-dihydropterin diphosphate. ATP + 6-(Hydroxymethyl)-7,8-dihydropterin <=> AMP + 6-Hydroxymethyl-7,8-dihydropterin diphosphate (R03503, EC 2.7.6.3). Catalysed by 2-amino-4-hydroxy-6-hydroxymethyldihydropteridine diphosphokinase: folK (ACR54_03830).
(6) From the product of step 4: 6-(Hydroxymethyl)-7,8-dihydropterin => Dihydropteroate. 6-(Hydroxymethyl)-7,8-dihydropterin + 4-Aminobenzoate <=> Dihydropteroate + H2O (R03066, EC 2.5.1.15). Catalysed by dihydropteroate synthase: folP (ACR54_01593).
(7) From the product of step 5: 6-Hydroxymethyl-7,8-dihydropterin diphosphate => Dihydropteroate. 6-Hydroxymethyl-7,8-dihydropterin diphosphate + 4-Aminobenzoate <=> Diphosphate + Dihydropteroate (R03067, EC 2.5.1.15). Catalysed by dihydropteroate synthase: folP.
(8) Dihydropteroate => Dihydrofolate. ATP + Dihydropteroate + L-Glutamate <=> ADP + Orthophosphate + Dihydrofolate (R02237, EC 6.3.2.12, 6.3.2.17). Catalysed by dihydrofolate synthase / folylpolyglutamate synthase: folC (ACR54_02644).
(9) Dihydrofolate <=> Tetrahydrofolate. Tetrahydrofolate + NAD+ <=> Dihydrofolate + NADH + H+ (R00936, EC 1.5.1.3). Catalysed by dihydrofolate reductase: dhfrIII (ACR54_00711). Alternatively: Tetrahydrofolate + NADP+ <=> Dihydrofolate + NADPH + H+ (R00939, EC 1.5.1.3). Catalysed by dihydrofolate reductase: dhfrIII.

## Reaction sequence 15
(1) L-Glutamine => Carbamoyl phosphate. 2 ATP + L-Glutamine + HCO3- + H2O <=> 2 ADP + Orthophosphate + L-Glutamate + Carbamoyl phosphate (R00575, EC 6.3.5.5). Catalysed by carbamoyl-phosphate synthase large subunit: carB (ACR54_01578); carbamoyl-phosphate synthase small subunit: carA (ACR54_01577).
(2) Carbamoyl phosphate => N-Carbamoyl-L-aspartate. Carbamoyl phosphate + L-Aspartate <=> Orthophosphate + N-Carbamoyl-L-aspartate (R01397, EC 2.1.3.2). Catalysed by aspartate carbamoyltransferase catalytic subunit: pyrB_1 (ACR54_01747), pyrB_2 (ACR54_04129).
(3) N-Carbamoyl-L-aspartate => (S)-Dihydroorotate. (S)-Dihydroorotate + H2O <=> N-Carbamoyl-L-aspartate (R01993, EC 3.5.2.3). Catalysed by dihydroorotase: pyrC_1 (ACR54_03951), pyrC_2 (ACR54_04128).
(4) (S)-Dihydroorotate => Orotate. (S)-Dihydroorotate + Quinone <=> Orotate + Hydroquinone (R01868, EC 1.3.5.2). Catalysed by dihydroorotate dehydrogenase: pyrD (ACR54_00975).
(5) Orotate + 5-Phospho-alpha-D-ribose 1-diphosphate => Orotidine 5'-phosphate. Orotidine 5'-phosphate + Diphosphate <=> Orotate + 5-Phospho-alpha-D-ribose 1-diphosphate (R01870, EC 2.4.2.10). Catalysed by orotate phosphoribosyltransferase: pyrE (ACR54_04282).
(6) Orotidine 5'-phosphate => UMP. Orotidine 5'-phosphate <=> UMP + CO2 (R00965, EC 4.1.1.23). Catalysed by orotidine-5'-phosphate decarboxylase: ACR54_00795.

## Reaction sequence 16 (genes listed for only part of it)
(1) L-Tryptophan => L-Formylkynurenine. L-Tryptophan + Oxygen <=> L-Formylkynurenine (R00678, EC 1.13.11.11). Catalysed by tryptophan 2,3-dioxygenase: kynA (ACR54_01356).
(2) L-Formylkynurenine => L-Kynurenine. L-Formylkynurenine + H2O <=> Formate + L-Kynurenine (R01959, EC 3.5.1.9). Catalysed by arylformamidase: nlhH_2 (ACR54_00831), ACR54_00832, nlhH_3 (ACR54_04153); arylformamidase: kynB (ACR54_01357).
(3) L-Kynurenine => 3-Hydroxy-L-kynurenine. Reaction R01960. No gene is listed for this step.
(4) 3-Hydroxy-L-kynurenine => 3-Hydroxyanthranilate. 3-Hydroxy-L-kynurenine + H2O <=> 3-Hydroxyanthranilate + L-Alanine (R02668, EC 3.7.1.3). Catalysed by kynureninase: kynU_1 (ACR54_00250).
(5) 3-Hydroxyanthranilate => 2-Amino-3-carboxymuconate semialdehyde. Reaction R02665. No gene is listed for this step.
(6) 2-Amino-3-carboxymuconate semialdehyde => Quinolinate. Quinolinate + H2O <=> 2-Amino-3-carboxymuconate semialdehyde (R04293). Non-enzymatic.
(7) Quinolinate => Nicotinate D-ribonucleotide. Nicotinate D-ribonucleotide + Diphosphate + CO2 <=> Quinolinate + 5-Phospho-alpha-D-ribose 1-diphosphate (R03348, EC 2.4.2.19). Catalysed by nicotinate-nucleotide pyrophosphorylase (carboxylating): nadC (ACR54_04023).
(8) Nicotinate D-ribonucleotide => Deamino-NAD+. ATP + Nicotinate D-ribonucleotide <=> Diphosphate + Deamino-NAD+ (R03005, EC 2.7.7.18). Catalysed by nicotinate-nucleotide adenylyltransferase: nadD (ACR54_02969).
(9) Deamino-NAD+ => NAD+. ATP + Deamino-NAD+ + L-Glutamine + H2O <=> AMP + Diphosphate + NAD+ + L-Glutamate (R00257, EC 6.3.5.1). Catalysed by NAD+ synthase (glutamine-hydrolysing): nadE (ACR54_02737).

## Reaction sequence 17 (genes listed for only part of it)
(1) Sulfur-carrier protein => Adenylyl-[sulfur-carrier protein]. Reaction R07459. No gene is listed for this step.
(2) Adenylyl-[sulfur-carrier protein] => Thiocarboxy-[sulfur-carrier protein]. Reaction R07461. No gene is listed for this step.
(3) New starting compound: L-Tyrosine => Iminoglycine. Reaction R10246. No gene is listed for this step.
(4) 1-Deoxy-D-xylulose 5-phosphate + Iminoglycine + Thiocarboxy-[sulfur-carrier protein] => 2-[(2R,5Z)-2-Carboxy-4-methylthiazol-5(2H)-ylidene]ethyl phosphate. 1-Deoxy-D-xylulose 5-phosphate + Iminoglycine + Thiocarboxy-[sulfur-carrier protein] <=> 2-[(2R,5Z)-2-Carboxy-4-methylthiazol-5(2H)-ylidene]ethyl phosphate + Sulfur-carrier protein + 2 H2O (R10247, EC 2.8.1.10). Catalysed by thiazole synthase: thiG (ACR54_04194).
(5) 2-[(2R,5Z)-2-Carboxy-4-methylthiazol-5(2H)-ylidene]ethyl phosphate => 2-(2-Carboxy-4-methylthiazol-5-yl)ethyl phosphate. Reaction R09977. No gene is listed for this step.
(6) New starting compound: Aminoimidazole ribotide => 4-Amino-2-methyl-5-(phosphooxymethyl)pyrimidine. Aminoimidazole ribotide + S-Adenosyl-L-methionine <=> 4-Amino-2-methyl-5-(phosphooxymethyl)pyrimidine + 5'-Deoxyadenosine + L-Methionine + Formate + CO (R03472, EC 4.1.99.17). Catalysed by phosphomethylpyrimidine synthase: thiC (ACR54_00307).
(7) 4-Amino-2-methyl-5-(phosphooxymethyl)pyrimidine => 4-Amino-5-hydroxymethyl-2-methylpyrimidine diphosphate. ATP + 4-Amino-2-methyl-5-(phosphooxymethyl)pyrimidine <=> ADP + 4-Amino-5-hydroxymethyl-2-methylpyrimidine diphosphate (R04509, EC 2.7.4.7). Catalysed by hydroxymethylpyrimidine/phosphomethylpyrimidine kinase: thiD_1 (ACR54_04133), thiD_2 (ACR54_04195).
(8) 4-Amino-5-hydroxymethyl-2-methylpyrimidine diphosphate + 2-(2-Carboxy-4-methylthiazol-5-yl)ethyl phosphate => Thiamin monophosphate. 4-Amino-5-hydroxymethyl-2-methylpyrimidine diphosphate + 2-(2-Carboxy-4-methylthiazol-5-yl)ethyl phosphate <=> Thiamin monophosphate + Diphosphate + CO2 (R10712, EC 2.5.1.3). Catalysed by thiamine-phosphate pyrophosphorylase: thiE (ACR54_04134).
(9) Thiamin monophosphate => Thiamin diphosphate. ATP + Thiamin monophosphate <=> ADP + Thiamin diphosphate (R00617, EC 2.7.4.16). Catalysed by thiamine-monophosphate kinase: thiL (ACR54_00792).

## Reaction sequence 18 (genes listed for only part of it)
(1) L-Aspartate => Iminoaspartate. L-Aspartate + NAD+ <=> Iminoaspartate + NADH + H+ (R07410, EC 1.4.1.21). Catalysed by aspartate dehydrogenase: nadX (ACR54_01428). Alternatively: L-Aspartate + NADP+ <=> Iminoaspartate + NADPH + H+ (R07407, EC 1.4.1.21). Catalysed by aspartate dehydrogenase: nadX.
(2) Iminoaspartate => Quinolinate. Reaction R04292. No gene is listed for this step.
(3) Quinolinate => Nicotinate D-ribonucleotide. Reaction R03348 (nadC), as in step 7 of reaction sequence 16.
(4) Nicotinate D-ribonucleotide => Deamino-NAD+. Reaction R03005 (nadD), as in step 8 of reaction sequence 16.
(5) Deamino-NAD+ => NAD+. Reaction R00257 (nadE), as in step 9 of reaction sequence 16.

## Reaction sequence 19 (genes listed for only part of it)
(1) D-Erythrose 4-phosphate <=> 4-Phospho-D-erythronate. Reaction R01825. No gene is listed for this step.
(2) 4-Phospho-D-erythronate <=> 2-Oxo-3-hydroxy-4-phosphobutanoate. Reaction R04210. No gene is listed for this step.
(3) 2-Oxo-3-hydroxy-4-phosphobutanoate <=> O-Phospho-4-hydroxy-L-threonine. O-Phospho-4-hydroxy-L-threonine + 2-Oxoglutarate <=> 2-Oxo-3-hydroxy-4-phosphobutanoate + L-Glutamate (R05085, EC 2.6.1.52). Catalysed by phosphoserine aminotransferase: serC (ACR54_03087).
(4) O-Phospho-4-hydroxy-L-threonine => 2-Amino-3-oxo-4-phosphonooxybutyrate. O-Phospho-4-hydroxy-L-threonine + NAD+ <=> 2-Amino-3-oxo-4-phosphonooxybutyrate + NADH + H+ (R05681, EC 1.1.1.262). Catalysed by 4-hydroxythreonine-4-phosphate dehydrogenase: pdxA2 (ACR54_02923).
(5) 2-Amino-3-oxo-4-phosphonooxybutyrate => 3-Amino-2-oxopropyl phosphate. 2-Amino-3-oxo-4-phosphonooxybutyrate <=> 3-Amino-2-oxopropyl phosphate + CO2 (R07406, EC 1.1.1.262). Catalysed by 4-hydroxythreonine-4-phosphate dehydrogenase: pdxA2.
(6) 3-Amino-2-oxopropyl phosphate => Pyridoxine phosphate. 3-Amino-2-oxopropyl phosphate + 1-Deoxy-D-xylulose 5-phosphate <=> Pyridoxine phosphate + Orthophosphate + 2 H2O (R05838, EC 2.6.99.2). Catalysed by pyridoxine 5-phosphate synthase: pdxJ (ACR54_01401).
(7) Pyridoxine phosphate => Pyridoxal phosphate. Pyridoxine phosphate + Oxygen <=> Hydrogen peroxide + Pyridoxal phosphate (R00278, EC 1.4.3.5). Catalysed by pyridoxamine 5'-phosphate oxidase: pdxH (ACR54_03810).

## Reaction sequence 20 (genes listed for only part of it)
(1) Tetrahydrofolate => 5,10-Methylenetetrahydrofolate. 5,10-Methylenetetrahydrofolate + Glycine + H2O <=> Tetrahydrofolate + L-Serine (R00945, EC 2.1.2.1). Catalysed by glycine hydroxymethyltransferase: glyA2_1 (ACR54_00474), glyA2_2 (ACR54_04068).
(2) 5,10-Methylenetetrahydrofolate <=> 5,10-Methenyltetrahydrofolate. 5,10-Methylenetetrahydrofolate + NADP+ <=> 5,10-Methenyltetrahydrofolate + NADPH (R01220, EC 1.5.1.5). Catalysed by methylenetetrahydrofolate dehydrogenase (NADP+) / methenyltetrahydrofolate cyclohydrolase: folD (ACR54_02714).
(3) 5,10-Methenyltetrahydrofolate <=> 10-Formyltetrahydrofolate. 5,10-Methenyltetrahydrofolate + H2O <=> 10-Formyltetrahydrofolate + H+ (R01655, EC 3.5.4.9). Catalysed by methylenetetrahydrofolate dehydrogenase (NADP+) / methenyltetrahydrofolate cyclohydrolase: folD.
(4) 10-Formyltetrahydrofolate => Tetrahydrofolate. Reaction R00943. No gene is listed for this step.

## Further reactions
* Demethylmenaquinol => Menaquinol. Demethylmenaquinol + S-Adenosyl-L-methionine <=> Menaquinol + S-Adenosyl-L-homocysteine (R09736, EC 2.1.1.163). Catalysed by demethylmenaquinone methyltransferase / 2-methoxy-6-polyprenyl-1,4-benzoquinol methylase: ubiE.
* Cob(II)yrinate a,c diamide => Adenosyl cobyrinate a,c diamide. 2 ATP + 2 Cob(II)yrinate a,c diamide + [Reduced NADPH---hemoprotein reductase] <=> 2 Triphosphate + 2 Adenosyl cobyrinate a,c diamide + [Oxidized NADPH---hemoprotein reductase] (R12184, EC 2.5.1.17). Catalysed by cob(I)alamin adenosyltransferase: yvqK (ACR54_00162).
* Coproporphyrin III => Fe-coproporphyrin III. Fe-coproporphyrin III + 2 H+ <=> Coproporphyrin III + Fe2+ (R11329, EC 4.99.1.9). Catalysed by protoporphyrin/coproporphyrin ferrochelatase: hemH.
* D-Glucose 1-phosphate => UDP-glucose. UTP + D-Glucose 1-phosphate <=> Diphosphate + UDP-glucose (R00289, EC 2.7.7.9). Catalysed by UTP--glucose-1-phosphate uridylyltransferase: gtaB (ACR54_00961).
* UDP-glucose => UDP-glucuronate. UDP-glucose + H2O + 2 NAD+ <=> UDP-glucuronate + 2 NADH + 2 H+ (R00286, EC 1.1.1.22). Catalysed by UDPglucose 6-dehydrogenase: tuaD (ACR54_04452).
* L-Gulonate => L-Gulono-1,4-lactone. L-Gulono-1,4-lactone + H2O <=> L-Gulonate (R02933, EC 3.1.1.17). Catalysed by gluconolactonase: gnl (ACR54_01178).
* 3-Aminopropanal => beta-Alanine. 3-Aminopropanal + NAD+ + H2O <=> beta-Alanine + NADH + H+ (R00904, EC 1.2.1.3). Catalysed by aldehyde dehydrogenase (NAD+): betB_1 (ACR54_02021), puuC_2 (ACR54_02495), puuC_4 (ACR54_04579).
* 8-Amino-7-(carboxyamino)nonanoate => Dethiobiotin. 8-Amino-7-(carboxyamino)nonanoate + ATP <=> Dethiobiotin + ADP + Orthophosphate (R12934, EC 6.3.3.3). Catalysed by dethiobiotin synthetase: bioC_2.
* Chorismate => 4-Amino-4-deoxychorismate. Chorismate + L-Glutamine <=> 4-Amino-4-deoxychorismate + L-Glutamate (R01716, EC 2.6.1.85). Catalysed by para-aminobenzoate synthetase component I: pabB (ACR54_03797).
* 4-Amino-4-deoxychorismate => 4-Aminobenzoate. 4-Amino-4-deoxychorismate <=> 4-Aminobenzoate + Pyruvate (R05553, EC 4.1.3.38). Catalysed by 4-amino-4-deoxychorismate lyase: ilvE_4 (ACR54_03798).
* Heme => Heme O. Heme + H2O + trans,trans-Farnesyl diphosphate <=> Heme O + Diphosphate (R07411, EC 2.5.1.141). Catalysed by heme o synthase: ctaB (ACR54_04459).
* Heme O => Heme A. Heme O + H2O + 2 Acceptor <=> Heme A + 2 Reduced acceptor (R07412, EC 1.17.99.9). Catalysed by heme a synthase: ctaA (ACR54_04460).
* GTP => 7,8-Dihydroneopterin 3'-triphosphate. GTP + H2O <=> 7,8-Dihydroneopterin 3'-triphosphate + Formate (R00424, EC 3.5.4.16). Catalysed by GTP cyclohydrolase IB: folE2 (ACR54_02931).
* 7,8-Dihydroneopterin 3'-triphosphate => 6-Pyruvoyltetrahydropterin. 7,8-Dihydroneopterin 3'-triphosphate <=> 6-Pyruvoyltetrahydropterin + Triphosphate (R04286, EC 4.2.3.12). Catalysed by 6-pyruvoyltetrahydropterin/6-carboxytetrahydropterin synthase: queD (ACR54_02113).
* 4-Methyl-5-(2-phosphooxyethyl)thiazole + 4-Amino-5-hydroxymethyl-2-methylpyrimidine diphosphate => Thiamin monophosphate. 4-Amino-5-hydroxymethyl-2-methylpyrimidine diphosphate + 4-Methyl-5-(2-phosphooxyethyl)thiazole <=> Diphosphate + Thiamin monophosphate (R03223, EC 2.5.1.3). Catalysed by thiamine-phosphate pyrophosphorylase: thiE.
* NAD+ => NADP+. ATP + NAD+ <=> ADP + NADP+ (R00104, EC 2.7.1.23). Catalysed by NAD+ kinase: ppnK (ACR54_01009).
* Dihydrofolate <=> Folate. Dihydrofolate + NAD+ <=> Folate + NADH + H+ (R02235, EC 1.5.1.3). Catalysed by dihydrofolate reductase: dhfrIII.
* Folate => Tetrahydrofolate. Tetrahydrofolate + 2 NAD+ <=> Folate + 2 NADH + 2 H+ (R00937, EC 1.5.1.3). Catalysed by dihydrofolate reductase: dhfrIII.
* Tetrahydrofolate <=> THF-L-glutamate. ATP + Tetrahydrofolate + L-Glutamate <=> ADP + Orthophosphate + THF-L-glutamate (R00942, EC 6.3.2.17). Catalysed by dihydrofolate synthase / folylpolyglutamate synthase: folC.
* Folate => Tetrahydrofolate. Tetrahydrofolate + 2 NADP+ <=> Folate + 2 NADPH + 2 H+ (R00940, EC 1.5.1.3). Catalysed by dihydrofolate reductase: dhfrIII.
* Dihydrofolate <=> Folate. Dihydrofolate + NADP+ <=> Folate + NADPH + H+ (R02236, EC 1.5.1.3). Catalysed by dihydrofolate reductase: dhfrIII.
* 4-Amino-5-hydroxymethyl-2-methylpyrimidine => 4-Amino-2-methyl-5-(phosphooxymethyl)pyrimidine. ATP + 4-Amino-5-hydroxymethyl-2-methylpyrimidine <=> ADP + 4-Amino-2-methyl-5-(phosphooxymethyl)pyrimidine (R03471, EC 2.7.1.49). Catalysed by hydroxymethylpyrimidine/phosphomethylpyrimidine kinase: thiD_1, thiD_2.
* Enzyme N6-(dihydrolipoyl)lysine <=> Enzyme N6-(lipoyl)lysine. Enzyme N6-(dihydrolipoyl)lysine + NAD+ <=> Enzyme N6-(lipoyl)lysine + NADH + H+ (R07618, EC 1.8.1.4). Catalysed by dihydrolipoyl dehydrogenase: pdhD (ACR54_02184), lpdA (ACR54_02709), lpd_1 (ACR54_03216), lpd_2 (ACR54_03708).
* Pyridoxal <=> Pyridoxal phosphate. ATP + Pyridoxal <=> ADP + Pyridoxal phosphate (R00174, EC 2.7.1.35). Catalysed by pyridoxine kinase: pdxK (ACR54_00501).
* L-Methionine => S-Adenosyl-L-methionine. Orthophosphate + Diphosphate + S-Adenosyl-L-methionine <=> ATP + L-Methionine + H2O (R00177, EC 2.5.1.6). Catalysed by S-adenosylmethionine synthetase: metK (ACR54_00181).
* Nicotinamide => Nicotinate. Nicotinamide + H2O <=> Nicotinate + Ammonia (R01268, EC 3.5.1.19). Catalysed by nicotinamidase/pyrazinamidase: ACR54_02890.
* Nicotinate => Nicotinate D-ribonucleotide. Nicotinate D-ribonucleotide + Diphosphate + ADP + Orthophosphate <=> Nicotinate + 5-Phospho-alpha-D-ribose 1-diphosphate + ATP + H2O + H+ (R01724, EC 6.3.4.21). Catalysed by nicotinate phosphoribosyltransferase: pncB2 (ACR54_03323).
* Cob(I)alamin => Cobamide coenzyme. ATP + Cob(I)alamin <=> Triphosphate + Cobamide coenzyme (R01492, EC 2.5.1.17). Catalysed by cob(I)alamin adenosyltransferase: yvqK.
* Pyridoxine <=> Pyridoxine phosphate. ATP + Pyridoxine <=> ADP + Pyridoxine phosphate (R01909, EC 2.7.1.35). Catalysed by pyridoxine kinase: pdxK.
* 3-(4-Hydroxyphenyl)pyruvate => Homogentisate. 3-(4-Hydroxyphenyl)pyruvate + Oxygen <=> Homogentisate + CO2 (R02521, EC 1.13.11.27). Catalysed by 4-hydroxyphenylpyruvate dioxygenase: hpd (ACR54_03961).
* L-Cysteine => [Enzyme]-S-sulfanylcysteine. [Enzyme]-cysteine + L-Cysteine <=> [Enzyme]-S-sulfanylcysteine + L-Alanine (R07460, EC 2.8.1.7). Catalysed by cysteine desulfurase: iscS (ACR54_01941).
* Octanoic acid => [Lipoyl-carrier protein E2]-N6-octanoyl-L-lysine. ATP + Octanoic acid + Lipoyl-carrier protein E2 <=> [Lipoyl-carrier protein E2]-N6-octanoyl-L-lysine + AMP + Diphosphate (R12429, EC 6.3.1.20). Catalysed by lipoate---protein ligase: lipM (ACR54_00419), lplA (ACR54_02585).
* 7,8-Dihydrobiopterin => Tetrahydrobiopterin. Tetrahydrobiopterin + NADP+ <=> 7,8-Dihydrobiopterin + NADPH + H+ (R11765, EC 1.5.1.3). Catalysed by dihydrofolate reductase: dhfrIII.
* THF-polyglutamate <=> THF-polyglutamate. ATP + THF-polyglutamate(n) + L-Glutamate <=> ADP + Orthophosphate + THF-polyglutamate(n+1) (R04241, EC 6.3.2.17). Catalysed by dihydrofolate synthase / folylpolyglutamate synthase: folC.

The pathway described above: Biosynthesis of cofactors - Bordetella hinzii
KEGG pathway bhz01240

## Modules complete in this genome
* Adenine ribonucleotide biosynthesis, IMP => ADP,ATP (M00049)
* Pyrimidine ribonucleotide biosynthesis, UMP => UDP/UTP,CDP/CTP (M00052)
* Ubiquinone biosynthesis, prokaryotes, chorismate (+ polyprenyl-PP) => ubiquinol (M00117)
* Glutathione biosynthesis, glutamate => glutathione (M00118)
* Pantothenate biosynthesis, valine/L-aspartate => pantothenate (M00119)
* Coenzyme A biosynthesis, pantothenate => CoA (M00120)
* Heme biosynthesis, plants and bacteria, glutamate => heme (M00121)
* Biotin biosynthesis, pimeloyl-ACP/CoA => biotin (M00123)
* Pimeloyl-ACP biosynthesis, BioC-BioH pathway, malonyl-ACP => pimeloyl-ACP (M00572)
* Siroheme biosynthesis, glutamyl-tRNA => siroheme (M00846)
* Lipoic acid biosynthesis, plants and bacteria, octanoyl-ACP => dihydrolipoyl-E2/H (M00881)
* Molybdenum cofactor biosynthesis, GTP => molybdenum cofactor (M00880)
